One subsystem of phaeogem Thalassiosira pseudonana, a genome-scale metabolic model of Thalassiosira pseudonana: 4 reactions and 35 genes.

reaction | equation | compartment | EC | gene rule | PMID
indole acetaldehyde reductase | (indol-3-yl)ethanol + NADP+ <-> H+ + NADPH + (indol-3-yl)acetaldehyde | cytosol | - | (THAPSDRAFT_21238) or (THAPSDRAFT_32493 and THAPSDRAFT_40021) or (THAPSDRAFT_7516 and THAPSDRAFT_21386) or (THAPSDRAFT_261394) or (THAPSDRAFT_34283 and THAPSDRAFT_3903) or (THAPS_28998 and THAPSDRAFT_40021 and THAPSDRAFT_32493 and THAPSDRAFT_262567 and THAPSDRAFT_261802 and THAPS_264496 and THAPSDRAFT_bd1182 and THAPSDRAFT_30310) or (THAPSDRAFT_41505) or (THAPSDRAFT_261802) or (THAPSDRAFT_23137 and THAPSDRAFT_21722 and THAPSDRAFT_7645) or (THAPS_264496) or (THAPS_7191) or (THAPSDRAFT_22197) or (THAPS_28998) or (THAPSDRAFT_30895) or (THAPS_7037) or (THAPSDRAFT_30310) or (THAPSDRAFT_32493 and THAPS_264496 and THAPSDRAFT_40021) | -
Indole-3-acetaldehyde:NAD+ oxidoreductase | (indol-3-yl)acetaldehyde + NAD+ + H2O -> (indol-3-yl)acetate + NADH + 2 H+ | cytosol | - | (THAPSDRAFT_21238) or (THAPSDRAFT_24233) or (THAPS_35420) or (THAPS_263111) or (THAPSDRAFT_268550) or (THAPSDRAFT_34368) or (THAPSDRAFT_32789) or (THAPS_38066) | -
L-Tryptophan decarboxy-lyase | L-tryptophan + H+ -> tryptamine + CO2 | cytosol | - | (THAPSDRAFT_264347) or (THAPSDRAFT_31358) or (THAPSDRAFT_14772) | -
Tryptamine:oxygen oxidoreductase(deaminating)(flavin-containing) | tryptamine + H2O + dioxygen -> ammonium + (indol-3-yl)acetaldehyde + hydrogen peroxide | cytosol | - | (THAPSDRAFT_24832) or (THAPSDRAFT_2065) or (THAPSDRAFT_262585) | -

Subsystem: L-tryptophan degradation X (mammalian, via tryptamine)